# Monobactam biosynthesis - Shigella boydii Sb227 (serotype 4)
KEGG pathway sbo00261
Organism: Shigella boydii Sb227 (serotype 4) (Prokaryotes > Bacteria > Enterobacteria > Shigella)
Projected from a reference pathway through KEGG orthologs, so not all of it need apply to this organism.
Class: Metabolism > Biosynthesis of other secondary metabolites

[Reactions]
- L-Aspartate => 4-Phospho-L-aspartate. ATP + L-Aspartate <=> ADP + 4-Phospho-L-aspartate (R00480, EC 2.7.2.4). Catalysed by aspartate kinase: lysC (SBO_4052); bifunctional aspartokinase / homoserine dehydrogenase 1: thrA (SBO_0001); bifunctional aspartokinase / homoserine dehydrogenase 2: metL (SBO_3960).
- Sulfate => Adenylyl sulfate. ATP + Sulfate <=> Diphosphate + Adenylyl sulfate (R00529, EC 2.7.7.4). Catalysed by sulfate adenylyltransferase subunit 1: cysN (SBO_2769); sulfate adenylyltransferase subunit 2: cysD (SBO_2768).
- Pyruvate + L-Aspartate 4-semialdehyde => (2S,4S)-4-Hydroxy-2,3,4,5-tetrahydrodipicolinate. L-Aspartate 4-semialdehyde + Pyruvate <=> (2S,4S)-4-Hydroxy-2,3,4,5-tetrahydrodipicolinate + H2O (R10147, EC 4.3.3.7). Catalysed by 4-hydroxy-tetrahydrodipicolinate synthase: dapA (SBO_2495).
- (2S,4S)-4-Hydroxy-2,3,4,5-tetrahydrodipicolinate => 2,3,4,5-Tetrahydrodipicolinate. 2,3,4,5-Tetrahydrodipicolinate + NAD+ + H2O <=> (2S,4S)-4-Hydroxy-2,3,4,5-tetrahydrodipicolinate + NADH + H+ (R04198, EC 1.17.1.8). Catalysed by 4-hydroxy-tetrahydrodipicolinate reductase: dapB (SBO_0030).
- (2S,4S)-4-Hydroxy-2,3,4,5-tetrahydrodipicolinate => 2,3,4,5-Tetrahydrodipicolinate. 2,3,4,5-Tetrahydrodipicolinate + NADP+ + H2O <=> (2S,4S)-4-Hydroxy-2,3,4,5-tetrahydrodipicolinate + NADPH + H+ (R04199, EC 1.17.1.8). Catalysed by 4-hydroxy-tetrahydrodipicolinate reductase: dapB.

[Other genes on the map]
- asd (SBO_3431): aspartate-semialdehyde dehydrogenase [K00133; EC 1.2.1.11]
